One subsystem of Chlamydomonas_reinhardtii_SEED_model (Fxe/biomodels), a genome-scale metabolic model of Chlamydomonas reinhardtii: 3 reactions and 10 genes.
The model file names no subsystems; reactions are grouped by the subsystem or pathway that their identifiers have in BiGG, VMH, KEGG or MetaCyc, so a group may be only a fragment of its pathway.

1. octanoyl CoA ligase d0, EC 6.2.1.3
   ATP + CoA + octanoate => PPi + AMP + H+ + Octanoyl-CoA  (stroma_0)
   Genes: Cre13.g566650.t2.1_CDS or Cre13.g566650.t2.1 or Cre12.g500715.t1.2_CDS or Cre12.g507400.t1.2 or Cre03.g182050.t1.2 or Cre13.g566650.t1.2 or Cre13.g566650.t1.2_CDS or Cre12.g507400.t1.2_CDS or Cre03.g182050.t1.2_CDS or Cre12.g500715.t1.2

2. octanoyl CoA ligase r0, EC 6.2.1.3
   ATP + CoA + octanoate => PPi + AMP + H+ + Octanoyl-CoA  (endoplasmic_Reticulum_0)
   Genes: Cre13.g566650.t2.1_CDS or Cre12.g500715.t1.2_CDS or Cre13.g566650.t2.1 or Cre12.g507400.t1.2 or Cre03.g182050.t1.2 or Cre13.g566650.t1.2 or Cre13.g566650.t1.2_CDS or Cre12.g507400.t1.2_CDS or Cre03.g182050.t1.2_CDS or Cre12.g500715.t1.2

3. octanoyl CoA ligase x0, EC 6.2.1.3
   ATP + CoA + octanoate => PPi + AMP + H+ + Octanoyl-CoA  (peroxisome_0)
   Genes: Cre12.g500715.t1.2 or Cre13.g566650.t1.2_CDS or Cre03.g182050.t1.2_CDS or Cre12.g507400.t1.2_CDS or Cre13.g566650.t1.2 or Cre12.g507400.t1.2 or Cre03.g182050.t1.2 or Cre13.g566650.t2.1_CDS or Cre13.g566650.t2.1 or Cre12.g500715.t1.2_CDS

Genes: Cre13.g566650.t2.1_CDS, Cre13.g566650.t2.1, Cre12.g500715.t1.2_CDS, Cre12.g507400.t1.2, Cre03.g182050.t1.2, Cre13.g566650.t1.2, Cre13.g566650.t1.2_CDS, Cre12.g507400.t1.2_CDS, Cre03.g182050.t1.2_CDS, Cre12.g500715.t1.2

Subsystem: octane oxidation